One subsystem of AGORA2 Streptococcus agalactiae GB00245, a genome-scale metabolic model of Streptococcus agalactiae GB00245, version 2.01: 14 reactions and 16 genes.

1. 5aizc decarboxylase, EC 4.1.1.21
   5-amino-1-(5-phospho-D-ribosyl)imidazole-4-carboxylate + H+ -> 5-amino-1-(5-phospho-D-ribosyl)imidazole + CO2  (cytosol)
   Genes: (SAG0320_RS116085 and SAG0320_RS116080) or SAG0320_RS116085 or SAG0320_RS116080

2. 5-Hydroxyisourate amidohydrolase
   5-Hydroxyisourate + H2O <-> 5-Hydroxy-2-oxo-4-ureido-2,5-dihydro-1H-imidazole-5-carboxylate + H+  (cytosol)
   Genes: WP_000275471.1 or SAG0320_RS110255

3. Adenosine Deaminase, EC 3.5.4.4
   Adenosine + H2O + H+ -> Inosine + Ammonium  (cytosol)
   Genes: WP_000189639.1 or SAG0320_RS119035

4. Purine-Nucleoside Phosphorylase (Inosine), EC 2.4.2.1, 2.4.2.15
   Inosine + phosphate <-> Hypoxanthine + alpha-D-Ribose 1-phosphate  (cytosol)
   Genes: (SAG0320_RS116585 or SAG0320_RS116595) or (deoD [WP_000022113.1] or WP_000173383.1)

5. Purine-Nucleoside Phosphorylase (Deoxyinosine), EC 2.4.2.1, 2.4.2.4
   Deoxyinosine + phosphate <-> 2-Deoxy-D-ribose 1-phosphate + Hypoxanthine  (cytosol)
   Genes: (SAG0320_RS116585 or SAG0320_RS116595) or (deoD [WP_000022113.1] or WP_000173383.1)

6. Purine-Nucleoside Phosphorylase (Deoxyadenosine), EC 2.4.2.1
   2-deoxyadenosine + phosphate <-> 2-Deoxy-D-ribose 1-phosphate + Adenine  (cytosol)
   Genes: (SAG0320_RS116585 or SAG0320_RS116595) or (deoD [WP_000022113.1] or WP_000173383.1)

7. Purine-Nucleoside Phosphorylase (Deoxyguanosine), EC 2.4.2.1, 2.4.2.4
   Deoxyguanosine + phosphate <-> 2-Deoxy-D-ribose 1-phosphate + Guanine  (cytosol)
   Genes: (SAG0320_RS116585 or SAG0320_RS116595) or (WP_000173383.1 or deoD [WP_000022113.1])

8. Guanine Deaminase, EC 3.5.4.3
   Guanine + H2O + H+ -> Ammonium + Xanthine  (cytosol)
   Genes: SAG0320_RS119035 or WP_000189639.1

9. Xanthine hydrolysis
   H2O + Xanthine <-> 5-Ureido-4-imidazole carboxylate + H+  (cytosol)
   Genes: SAG0320_RS112925

10. xanthine phosphoribosyltransferase, EC 2.4.2.22, 2.4.2.8
   5-Phospho-alpha-D-ribose 1-diphosphate + Xanthine -> Diphosphate + Xanthosine 5-phosphate  (cytosol)
   Genes: (hpt [WP_000892188.1] or SAG0320_RS117390) or (QOR44_RS05425 [WP_000770389.1] or SAG0320_RS110070)

11. Purine-Nucleoside Phosphorylase (Guanosine), EC 2.4.2.1, 2.4.2.15
   Guanosine + phosphate <-> Guanine + alpha-D-Ribose 1-phosphate  (cytosol)
   Genes: (SAG0320_RS116585 or SAG0320_RS116595) or (deoD [WP_000022113.1] or WP_000173383.1)

12. Purine nucleoside:orthophosphate ribosyltransferase
   Nebularine + phosphate <-> Purine + alpha-D-Ribose 1-phosphate  (cytosol)
   Genes: deoD [WP_000022113.1] or WP_000173383.1

13. N-Formiminoglycine hydroxylase
   N-Formimidoylglycine <-> 4-Imidazolone + H2O + H+  (cytosol)
   Genes: SAG0320_RS112925

14. 5-Nucleotidase (IMP), EC 3.1.3.5, 3.1.3.99
   H2O + IMP -> Inosine + phosphate  (cytosol)
   Genes: SAG0320_RS118910

Subsystem: Purine catabolism